Drug metabolism - cytochrome P450 in Prevotella melaninogenica
Subsystem of 28132.5 (emmamglass/PATHGENN), a genome-scale metabolic model of Prevotella melaninogenica. It holds 3 reactions and 1 gene.
The model file names no subsystems; reactions are grouped by the subsystem or pathway that their identifiers have in BiGG, VMH, KEGG or MetaCyc, so a group may be only a fragment of its pathway.
Gene identifiers with a prefix, such as apra:G3A50_03980, appear to be sequence matches in KEGG and can belong to other species.

1. 2-phenyl-1,3-propanediol monocarbamate:NAD+ oxidoreductase (rxn11834_c), EC 1.1.1.1
   2-Phenyl-1,3-propanediol monocarbamate + NAD ⇌ 3-Carbamoyl-2-phenylpropionaldehyde + NADH + H+  (cytosol)
   Genes: apra:G3A50_03980

2. 4-hydroxy-5-phenyltetrahydro-1,3-oxazin-2-one:NAD+ oxidoreductase (rxn11838_c), EC 1.1.1.1
   4-Hydroxy-5-phenyltetrahydro-1,3-oxazin-2-one + NAD → 5-Phenyl-1,3-oxazinane-2,4-dione + NADH + H+  (cytosol)
   Genes: apra:G3A50_03980

3. alcophosphamide:NAD+ oxidoreductase (rxn11809_c), EC 1.1.1.1
   Aldophosphamide + NADH + H+ ⇌ Alcophosphamide + NAD  (cytosol)
   Genes: apra:G3A50_03980